Pathway: Galactose metabolism - Gardnerella vaginalis ATCC 14019
KEGG pathway gvg00052
Organism: Gardnerella vaginalis ATCC 14019 (Prokaryotes > Bacteria > Actinomycetota > Gardnerella)
Derived from the reference map by orthology, which does not show that the pathway is active here.
Class: Metabolism > Carbohydrate metabolism

[Galactose degradation, Leloir pathway, galactose => alpha-D-glucose-1P (module M00632, complete in this genome)]
(1) D-Galactose <=> alpha-D-Galactose (R10619, EC 5.1.3.3). Catalysed by aldose 1-epimerase: HMPREF0421_21170.
(2) alpha-D-Galactose => alpha-D-Galactose 1-phosphate. ATP + alpha-D-Galactose <=> ADP + alpha-D-Galactose 1-phosphate (R01092, EC 2.7.1.6). Catalysed by galactokinase: galK (HMPREF0421_21182).
(3) alpha-D-Galactose 1-phosphate + UDP-glucose <=> UDP-alpha-D-galactose + D-Glucose 1-phosphate. UDP-glucose + alpha-D-Galactose 1-phosphate <=> D-Glucose 1-phosphate + UDP-alpha-D-galactose (R00955, EC 2.7.7.12). Catalysed by UDPglucose--hexose-1-phosphate uridylyltransferase: galT (HMPREF0421_21183), galT (HMPREF0421_21097).
(4) UDP-alpha-D-galactose <=> UDP-glucose. UDP-glucose <=> UDP-alpha-D-galactose (R00291, EC 5.1.3.2). Catalysed by UDP-glucose 4-epimerase: galE (HMPREF0421_21174).

[Further reactions]
UDP-alpha-D-galactose <=> UDP-alpha-D-galactofuranose (R00505, EC 5.4.99.9). Catalysed by UDP-galactopyranose mutase: glf (HMPREF0421_20414).
Lactose => alpha-D-Glucose + D-Galactose. Lactose + H2O <=> alpha-D-Glucose + D-Galactose (R01678, EC 3.2.1.23). Catalysed by beta-galactosidase: HMPREF0421_20100; evolved beta-galactosidase subunit alpha: HMPREF0421_21247; evolved beta-galactosidase subunit beta: HMPREF0421_21246.
alpha-D-Glucose <=> alpha-D-Glucose 6-phosphate. ATP + alpha-D-Glucose <=> ADP + alpha-D-Glucose 6-phosphate (R01786, EC 2.7.1.2). Catalysed by glucokinase: HMPREF0421_20174, HMPREF0421_20897.
Galactan => D-Galactose. Galactan + H2O <=> D-Galactose + Galactan (R01105, EC 3.2.1.23). Catalysed by beta-galactosidase: HMPREF0421_20100.
Sucrose => D-Glucose + D-Fructose. Sucrose + H2O <=> D-Fructose + D-Glucose (R00801, EC 3.2.1.10). Catalysed by oligo-1,6-glucosidase: HMPREF0421_20204.
D-Glucose 1-phosphate <=> UDP-glucose. UTP + D-Glucose 1-phosphate <=> Diphosphate + UDP-glucose (R00289, EC 2.7.7.9). Catalysed by UTP--glucose-1-phosphate uridylyltransferase: HMPREF0421_20826.
D-Glucose 1-phosphate <=> alpha-D-Glucose 6-phosphate (R00959, EC 5.4.2.2). Catalysed by phosphoglucomutase: pgm (HMPREF0421_20388).

[Modules complete in this genome]
Galactose degradation, Leloir pathway, galactose => alpha-D-glucose-1P (M00632)
UDP-Gal biosynthesis, Gal => UDP-Gal (M00554)
UDP-Galf biosynthesis, UDP-Glc => UDP-Galf (M01004)
